Pyrimidine synthesis in Staphylococcus aureus subsp aureus CIG290
Subsystem of AGORA2 Staphylococcus aureus subsp aureus CIG290, a genome-scale metabolic model of Staphylococcus aureus subsp aureus CIG290, version 2.01. It holds 23 reactions and 14 genes.

1. Carbamoyl-Phosphate Synthase (Glutamine-Hydrolysing), EC 6.3.5.5
   2 ATP + L-glutamine + Water + Bicarbonate => 2 ADP + Carbamoyl phosphate + L-glutamate + 2 proton + hydrogenphosphate  (cytosol)
   Genes: 931451.3.1675_4.peg or 931451.3.1676_1.peg
   Rhea 18636; KEGG R00575; MetaNetX MNXR96485

2. aspartate carbamoyltransferase, EC 2.1.3.2
   L-aspartate + Carbamoyl phosphate => N-Carbamoyl-L-aspartate + proton + hydrogenphosphate  (cytosol)
   Genes: 931451.3.1673_5.peg
   Rhea 20016; KEGG R01397; MetaNetX MNXR96080

3. Dihydroorotase, EC 3.5.2.3
   (S)-dihydroorotate + Water <=> N-Carbamoyl-L-aspartate + proton  (cytosol)
   Genes: 931451.3.1674_6.peg
   Rhea 24299; KEGG R01993; MetaNetX MNXR97428

4. CTP Synthase (Glutamine), EC 6.3.4.2
   ATP + L-glutamine + Water + UTP => ADP + CTP + L-glutamate + 2 proton + hydrogenphosphate  (cytosol)
   Genes: 931451.3.2678_19.peg
   Rhea 26429; KEGG R00573; MetaNetX MNXR96945

5. dihydoorotic acid dehydrogenase (quinone8), EC 1.3.5.2
   (S)-dihydroorotate + Ubiquinone-8 => Orotate + Ubiquinol-8  (cytosol)
   Genes: 931451.3.471_12.peg
   MetaNetX MNXR68704

6. Orotidine-5-phosphate pyrophosphate phosphoribosyltransferase, EC 2.4.2.10
   Orotate + 5-Phospho-alpha-D-ribose 1-diphosphate => Orotidine 5-phosphate + Diphosphate  (cytosol)
   Genes: 931451.3.1678_13.peg
   MetaNetX MNXR69599

7. Orotidine-5-Phosphate Decarboxylase, EC 4.1.1.23
   proton + Orotidine 5-phosphate => Carbon dioxide + UMP  (cytosol)
   Genes: 931451.3.1677_14.peg
   Rhea 11599; KEGG R00965; MetaNetX MNXR102190

8. dihydroorotic acid (menaquinone-8), EC 1.3.5.2
   (S)-dihydroorotate + Menaquinone 8 => Menaquinol 8 + Orotate  (cytosol)
   Genes: 931451.3.471_12.peg
   MetaNetX MNXR26702

9. Uridine Kinase (ATP:Uridine), EC 2.7.1.213, 2.7.1.48
   ATP + Uridine => ADP + proton + UMP  (cytosol)
   Genes: DH59_RS15080
   KEGG R00964; MetaNetX MNXR105162

10. cytidine kinase (dCTP:Cytidine), EC 2.7.1.48
   Cytidine + dCTP => CMP + dCDP + proton  (cytosol)
   Genes: DH59_RS15080
   MetaNetX MNXR73903

11. cytidine kinase (dUTP:Cytidine), EC 2.7.1.48
   Cytidine + dUTP => CMP + dUDP + proton  (cytosol)
   Genes: DH59_RS15080
   MetaNetX MNXR73904

12. cytidine kinase (dATP:Cytidine), EC 2.7.1.48
   Cytidine + dATP => CMP + dADP + proton  (cytosol)
   Genes: DH59_RS15080
   MetaNetX MNXR59265

13. cytidine kinase (dGTP:Cytidine), EC 2.7.1.48
   Cytidine + dGTP => CMP + dGDP + proton  (cytosol)
   Genes: DH59_RS15080
   MetaNetX MNXR73843

14. cytidine kinase (dTTP:Cytidine), EC 2.7.1.48
   Cytidine + dTTP => CMP + dTDP + proton  (cytosol)
   Genes: DH59_RS15080
   MetaNetX MNXR73844

15. uridine kinase (GTP:Uridine), EC 2.7.1.48
   GTP + Uridine => GDP + proton + UMP  (cytosol)
   Genes: DH59_RS15080
   KEGG R00968; MetaNetX MNXR105163

16. uridine kinase (ITP:Uridine), EC 2.7.1.48
   ITP(3-) + Uridine => proton + IDP(3-) + UMP  (cytosol)
   Genes: DH59_RS15080
   KEGG R00970; MetaNetX MNXR105164

17. uridine kinase (UTP:Uridine), EC 2.7.1.48
   Uridine + UTP => proton + UDP + UMP  (cytosol)
   Genes: DH59_RS15080
   MetaNetX MNXR73712

18. uridine kinase (dCTP:Uridine), EC 2.7.1.48
   dCTP + Uridine => dCDP + proton + UMP  (cytosol)
   Genes: DH59_RS15080
   MetaNetX MNXR73895

19. uridine kinase (dUTP:Uridine), EC 2.7.1.48
   dUTP + Uridine => dUDP + proton + UMP  (cytosol)
   Genes: DH59_RS15080
   MetaNetX MNXR73896

20. uridine kinase (dATP:Uridine), EC 2.7.1.48
   dATP + Uridine => dADP + proton + UMP  (cytosol)
   Genes: DH59_RS15080
   MetaNetX MNXR59266

21. uridine kinase (dGTP:Uridine), EC 2.7.1.48
   dGTP + Uridine => dGDP + proton + UMP  (cytosol)
   Genes: DH59_RS15080
   MetaNetX MNXR73814

22. uridine kinase (dTTP:Uridine), EC 2.7.1.48
   dTTP + Uridine => dTDP + proton + UMP  (cytosol)
   Genes: DH59_RS15080
   MetaNetX MNXR73845

23. yUMP synthetase, EC 4.2.1.70
   alpha-D-Ribose 5-phosphate + uracil <=> Water + Pseudouridine 5-phosphate  (cytosol)
   Genes: (DH59_RS05070 and DH59_RS13010) or (DH59_RS14525 and unknown genes and DH59_RS12640 and unknown gene and DH59_RS15730)
   MetaNetX MNXR70083

Genes: 931451.3.1673_5.peg, 931451.3.1675_4.peg, 931451.3.1676_1.peg, 931451.3.2678_19.peg, 931451.3.471_12.peg, 931451.3.1674_6.peg, 931451.3.1677_14.peg, 931451.3.1678_13.peg, DH59_RS15080, DH59_RS05070, DH59_RS13010, DH59_RS14525, DH59_RS12640, DH59_RS15730